Generated by homology with MetaCyc database (JunGeng/Microbiota-D3): glycine cleavage
Organism: an organism or community that the file does not name
3 reactions and 8 genes.

reaction | equation | compartment | EC | gene rule | PMID
GCVP-RXN: glycine decarboxylase;glycine dehydrogenase | glycine + PROTEIN-LIPOYLLYSINE + H+ <-> AMINOMETHYLDIHYDROLIPOYL-GCVH + CO2 | system | 1.4.4.2 | WP_002569107.1 or WP_002569108.1 or WP_002574064.1 or WP_002574065.1 or WP_002575217.1 | -
GCVT-RXN: aminomethyltransferase | AMINOMETHYLDIHYDROLIPOYL-GCVH + H4PteGlun <-> ammonium + DIHYDROLIPOYL-GCVH + (-)CH2H4folate | system | 2.1.2.10 | WP_002574062.1 or WP_002576899.1 | -
RXN-8629: dihydrolipoyl dehydrogenase;lipoamide dehydrogenase;H-Gcv-protein-(dihydrolipoyl)lysine:NAD+ oxidoreductase;dihydrolipoamide dehydrogenase | DIHYDROLIPOYL-GCVH + NAD+ <-> NADH + PROTEIN-LIPOYLLYSINE + H+ | system | 1.8.1.4 | WP_002589610.1 | 13767908, 13471525, 16746974, 10966480

Genes: WP_002569107.1, WP_002569108.1, WP_002574064.1, WP_002574065.1, WP_002575217.1, WP_002589610.1, WP_002574062.1, WP_002576899.1